filtered-Reactions.tbl (DriesClose/Validation-PaRMMoSaHN), a genome-scale metabolic model of an organism or community that the file does not name: subsystems with one or two reactions (part 3 of 4)

L-lysine degradation II (L-pipecolate pathway)
- 2-Oxoglutarate + L-2-Aminoadipate ⇌ L-Glutamate + 2-Oxoadipate in the cytosol. L-2-Aminoadipate:2-oxoglutarate aminotransferase (EC 2.6.1.39), encoded by MAHDIM_00625 or MAHDIM_10410.

capsaicin biosynthesis
- S-Adenosyl-L-methionine + Caffeoyl-CoA ⇌ H+ + S-Adenosyl-homocysteine + Feruloyl-CoA in the cytosol. S-Adenosyl-L-methionine:caffeoyl-CoA 3-O-methyltransferase (EC 2.1.1.104), encoded by MAHDIM_09730.
- S-Adenosyl-L-methionine + 5-Hydroxyferuloyl-CoA ⇌ 2 H+ + S-Adenosyl-homocysteine + Sinapoyl-CoA in the cytosol. S-adenosyl-L-methionine:caffeoyl-CoA 3-O-methyltransferase (EC 2.1.1.104), encoded by MAHDIM_09730.

scopoletin biosynthesis
- S-Adenosyl-L-methionine + Caffeoyl-CoA ⇌ H+ + S-Adenosyl-homocysteine + Feruloyl-CoA in the cytosol. S-Adenosyl-L-methionine:caffeoyl-CoA 3-O-methyltransferase (EC 2.1.1.104), encoded by MAHDIM_09730.
- S-Adenosyl-L-methionine + 5-Hydroxyferuloyl-CoA ⇌ 2 H+ + S-Adenosyl-homocysteine + Sinapoyl-CoA in the cytosol. S-adenosyl-L-methionine:caffeoyl-CoA 3-O-methyltransferase (EC 2.1.1.104), encoded by MAHDIM_09730.

phenylpropanoids methylation (ice plant)
- S-Adenosyl-L-methionine + Caffeoyl-CoA ⇌ H+ + S-Adenosyl-homocysteine + Feruloyl-CoA in the cytosol. S-Adenosyl-L-methionine:caffeoyl-CoA 3-O-methyltransferase (EC 2.1.1.104), encoded by MAHDIM_09730.
- S-Adenosyl-L-methionine + 5-Hydroxyferuloyl-CoA ⇌ 2 H+ + S-Adenosyl-homocysteine + Sinapoyl-CoA in the cytosol. S-adenosyl-L-methionine:caffeoyl-CoA 3-O-methyltransferase (EC 2.1.1.104), encoded by MAHDIM_09730.

ferrichrome A biosynthesis
- H2O + Acetyl-CoA + Acetoacetyl-CoA → H+ + CoA + HMG-CoA in the cytosol. acetyl-CoA:acetoacetyl-CoA C-acetyltransferase (thioester-hydrolysing, carboxymethyl-forming) (EC 2.3.3.10, 4.1.3.5), encoded by MAHDIM_08530.

methyl phomopsenoate biosynthesis
- Isopentenyldiphosphate + Geranyldiphosphate → PPi + H+ + Farnesyldiphosphate in the cytosol. Geranyl-diphosphate:isopentenyl-diphosphate geranyltrans-transferase (EC 2.5.1.10), encoded by MAHDIM_05035.
- Isopentenyldiphosphate + Farnesyldiphosphate → PPi + H+ + Geranylgeranyl diphosphate in the cytosol. trans,trans-Farnesyl-diphosphate:isopentenyl-diphosphate farnesyltranstransferase (EC 2.5.1.29), encoded by MAHDIM_05035.

Entner-Doudoroff shunt
- 6-Phospho-D-gluconate → H2O + 2-Keto-3-deoxy-6-phosphogluconate in the cytosol. 6-Phospho-D-gluconate hydro-lyase(2-dehydro-3-deoxy-6-phospho-D-gluconate-forming) (EC 4.2.1.12), encoded by MAHDIM_06890.
- 6-Phospho-D-gluconate → H2O + 2-Dehydro-3-deoxy-D-galactonate 6-phosphate in the cytosol. 6-Phospho-D-gluconate hydro-lyase(2-dehydro-3-deoxy-6-phospho-D-gluconate-forming) (EC 4.2.1.12), encoded by MAHDIM_06890.

geranylgeranyl diphosphate biosynthesis
- Isopentenyldiphosphate + Farnesyldiphosphate → PPi + H+ + Geranylgeranyl diphosphate in the cytosol. trans,trans-Farnesyl-diphosphate:isopentenyl-diphosphate farnesyltranstransferase (EC 2.5.1.29), encoded by MAHDIM_05035.

fusicoccin A biosynthesis
- Isopentenyldiphosphate + Farnesyldiphosphate → PPi + H+ + Geranylgeranyl diphosphate in the cytosol. trans,trans-Farnesyl-diphosphate:isopentenyl-diphosphate farnesyltranstransferase (EC 2.5.1.29), encoded by MAHDIM_05035.

plaunotol biosynthesis
- Isopentenyldiphosphate + Farnesyldiphosphate → PPi + H+ + Geranylgeranyl diphosphate in the cytosol. trans,trans-Farnesyl-diphosphate:isopentenyl-diphosphate farnesyltranstransferase (EC 2.5.1.29), encoded by MAHDIM_05035.

paspaline biosynthesis
- Isopentenyldiphosphate + Farnesyldiphosphate → PPi + H+ + Geranylgeranyl diphosphate in the cytosol. trans,trans-Farnesyl-diphosphate:isopentenyl-diphosphate farnesyltranstransferase (EC 2.5.1.29), encoded by MAHDIM_05035.

brassicicene C biosynthesis
- Isopentenyldiphosphate + Farnesyldiphosphate → PPi + H+ + Geranylgeranyl diphosphate in the cytosol. trans,trans-Farnesyl-diphosphate:isopentenyl-diphosphate farnesyltranstransferase (EC 2.5.1.29), encoded by MAHDIM_05035.

ophiobolin F biosynthesis
- Isopentenyldiphosphate + Farnesyldiphosphate → PPi + H+ + Geranylgeranyl diphosphate in the cytosol. trans,trans-Farnesyl-diphosphate:isopentenyl-diphosphate farnesyltranstransferase (EC 2.5.1.29), encoded by MAHDIM_05035.

fructose degradation
- ATP + D-fructose-1-phosphate → H+ + ADP + D-fructose-1,6-bisphosphate in the cytosol. ATP:D-fructose-1-phosphate 6-phosphotransferase (EC 2.7.1.56), encoded by MAHDIM_05885.
- ATP + D-Tagatose 6-phosphate → H+ + ADP + D-Tagatose 1,6-biphosphate in the cytosol. ATP:D-tagatose-6-phosphate 1-phosphotransferase (EC 2.7.1.11), encoded by MAHDIM_05885 or MAHDIM_07590.

mevalonate degradation
- 2 H+ + 2 NADH + HMG-CoA → 2 NAD + CoA + Mevalonic acid in the cytosol. (R)-Mevalonate:NAD+ oxidoreductase (CoA-acetylating) (EC 1.1.1.88), encoded by MAHDIM_08520.

N-acetylneuraminate and N-acetylmannosamine degradation I
- N-Acetyl-D-glucosamine 6-phosphate ⇌ N-Acetylmannosamine 6-phosphate in the cytosol. N-Acetyl-D-glucosamine 6-phosphate 2-epimerase (EC 5.1.3.9), encoded by MAHDIM_06695.
- N-Acyl-D-mannosamine 6-phosphate ⇌ N-Acyl-D-glucosamine 6-phosphate in the cytosol. N-Acyl-D-glucosamine 6-phosphate 2-epimerase (EC 5.1.3.9), encoded by MAHDIM_06695.

base-degraded thiamine salvage
- H2O + Thiamin → H+ + Toxopyrimidine + 4-Methyl-5--2-hydroxyethyl-thiazole in the cytosol. Thiamin hydrolase (EC 3.5.99.2), encoded by MAHDIM_10105.

flavonoid biosynthesis
- ATP + CoA + Ferulate → PPi + H+ + AMP + Feruloyl-CoA in the cytosol. Ferulate:CoA ligase (AMP-forming) (EC 6.2.1.34), no gene assigned.

xanthohumol biosynthesis
- ATP + CoA + Ferulate → PPi + H+ + AMP + Feruloyl-CoA in the cytosol. Ferulate:CoA ligase (AMP-forming) (EC 6.2.1.34), no gene assigned.

chlorogenic acid biosynthesis II
- ATP + CoA + Ferulate → PPi + H+ + AMP + Feruloyl-CoA in the cytosol. Ferulate:CoA ligase (AMP-forming) (EC 6.2.1.34), no gene assigned.

phaselate biosynthesis
- ATP + CoA + Ferulate → PPi + H+ + AMP + Feruloyl-CoA in the cytosol. Ferulate:CoA ligase (AMP-forming) (EC 6.2.1.34), no gene assigned.

ferulate degradation
- ATP + CoA + Ferulate → PPi + H+ + AMP + Feruloyl-CoA in the cytosol. Ferulate:CoA ligase (AMP-forming) (EC 6.2.1.34), no gene assigned.

caffeoylglucarate biosynthesis
- ATP + CoA + Ferulate → PPi + H+ + AMP + Feruloyl-CoA in the cytosol. Ferulate:CoA ligase (AMP-forming) (EC 6.2.1.34), no gene assigned.

6-gingerol analog biosynthesis (engineered)
- ATP + CoA + Ferulate → PPi + H+ + AMP + Feruloyl-CoA in the cytosol. Ferulate:CoA ligase (AMP-forming) (EC 6.2.1.34), no gene assigned.

umbelliferone biosynthesis
- ATP + CoA + Ferulate → PPi + H+ + AMP + Feruloyl-CoA in the cytosol. Ferulate:CoA ligase (AMP-forming) (EC 6.2.1.34), no gene assigned.

4-coumarate degradation (anaerobic)
- ATP + CoA + Ferulate → PPi + H+ + AMP + Feruloyl-CoA in the cytosol. Ferulate:CoA ligase (AMP-forming) (EC 6.2.1.34), no gene assigned.

naringenin biosynthesis (engineered)
- ATP + CoA + Ferulate → PPi + H+ + AMP + Feruloyl-CoA in the cytosol. Ferulate:CoA ligase (AMP-forming) (EC 6.2.1.34), no gene assigned.

hydroxycinnamate sugar acid ester biosynthesis
- ATP + CoA + Ferulate → PPi + H+ + AMP + Feruloyl-CoA in the cytosol. Ferulate:CoA ligase (AMP-forming) (EC 6.2.1.34), no gene assigned.

Amaryllidacea alkaloids biosynthesis
- ATP + CoA + Ferulate → PPi + H+ + AMP + Feruloyl-CoA in the cytosol. Ferulate:CoA ligase (AMP-forming) (EC 6.2.1.34), no gene assigned.

flavonoid di-C-glucosylation
- ATP + CoA + Ferulate → PPi + H+ + AMP + Feruloyl-CoA in the cytosol. Ferulate:CoA ligase (AMP-forming) (EC 6.2.1.34), no gene assigned.

4-coumarate degradation (aerobic)
- ATP + CoA + Ferulate → PPi + H+ + AMP + Feruloyl-CoA in the cytosol. Ferulate:CoA ligase (AMP-forming) (EC 6.2.1.34), no gene assigned.

trans-caffeate degradation (aerobic)
- ATP + CoA + Ferulate → PPi + H+ + AMP + Feruloyl-CoA in the cytosol. Ferulate:CoA ligase (AMP-forming) (EC 6.2.1.34), no gene assigned.

L-lysine degradation III
- 2-Oxoglutarate + 5-Aminopentanoate ⇌ L-Glutamate + 5-Oxopentanoate in the cytosol. 5-Aminopentanoate:2-oxoglutarate aminotransferase (EC 2.6.1.48), encoded by MAHDIM_04745.

L-lysine degradation IV
- 2-Oxoglutarate + 5-Aminopentanoate ⇌ L-Glutamate + 5-Oxopentanoate in the cytosol. 5-Aminopentanoate:2-oxoglutarate aminotransferase (EC 2.6.1.48), encoded by MAHDIM_04745.

dTDP-D-forosamine biosynthesis
- Glucose-1-phosphate + TTP ⇌ PPi + dTDPglucose in the cytosol. dTTP:alpha-D-glucose-1-phosphate thymidylyltransferase (EC 2.7.7.24), encoded by MAHDIM_01585.
- dTDPglucose → H2O + dTDP-4-oxo-6-deoxy-D-glucose in the cytosol. dTDPglucose 4,6-hydro-lyase (EC 4.2.1.46), encoded by MAHDIM_01605.

dTDP-D-desosamine biosynthesis
- Glucose-1-phosphate + TTP ⇌ PPi + dTDPglucose in the cytosol. dTTP:alpha-D-glucose-1-phosphate thymidylyltransferase (EC 2.7.7.24), encoded by MAHDIM_01585.
- dTDPglucose → H2O + dTDP-4-oxo-6-deoxy-D-glucose in the cytosol. dTDPglucose 4,6-hydro-lyase (EC 4.2.1.46), encoded by MAHDIM_01605.

dTDP-3-acetamido-alpha-D-fucose biosynthesis
- Glucose-1-phosphate + TTP ⇌ PPi + dTDPglucose in the cytosol. dTTP:alpha-D-glucose-1-phosphate thymidylyltransferase (EC 2.7.7.24), encoded by MAHDIM_01585.
- dTDPglucose → H2O + dTDP-4-oxo-6-deoxy-D-glucose in the cytosol. dTDPglucose 4,6-hydro-lyase (EC 4.2.1.46), encoded by MAHDIM_01605.

dTDP-D-olivose, dTDP-D-oliose and dTDP-D-mycarose biosynthesis
- Glucose-1-phosphate + TTP ⇌ PPi + dTDPglucose in the cytosol. dTTP:alpha-D-glucose-1-phosphate thymidylyltransferase (EC 2.7.7.24), encoded by MAHDIM_01585.
- dTDPglucose → H2O + dTDP-4-oxo-6-deoxy-D-glucose in the cytosol. dTDPglucose 4,6-hydro-lyase (EC 4.2.1.46), encoded by MAHDIM_01605.

dTDP-L-olivose biosynthesis
- Glucose-1-phosphate + TTP ⇌ PPi + dTDPglucose in the cytosol. dTTP:alpha-D-glucose-1-phosphate thymidylyltransferase (EC 2.7.7.24), encoded by MAHDIM_01585.
- dTDPglucose → H2O + dTDP-4-oxo-6-deoxy-D-glucose in the cytosol. dTDPglucose 4,6-hydro-lyase (EC 4.2.1.46), encoded by MAHDIM_01605.

dTDP-L-mycarose biosynthesis
- Glucose-1-phosphate + TTP ⇌ PPi + dTDPglucose in the cytosol. dTTP:alpha-D-glucose-1-phosphate thymidylyltransferase (EC 2.7.7.24), encoded by MAHDIM_01585.
- dTDPglucose → H2O + dTDP-4-oxo-6-deoxy-D-glucose in the cytosol. dTDPglucose 4,6-hydro-lyase (EC 4.2.1.46), encoded by MAHDIM_01605.

dTDP-L-megosamine biosynthesis
- Glucose-1-phosphate + TTP ⇌ PPi + dTDPglucose in the cytosol. dTTP:alpha-D-glucose-1-phosphate thymidylyltransferase (EC 2.7.7.24), encoded by MAHDIM_01585.
- dTDPglucose → H2O + dTDP-4-oxo-6-deoxy-D-glucose in the cytosol. dTDPglucose 4,6-hydro-lyase (EC 4.2.1.46), encoded by MAHDIM_01605.

dTDP-4-O-demethyl-beta-L-noviose biosynthesis
- Glucose-1-phosphate + TTP ⇌ PPi + dTDPglucose in the cytosol. dTTP:alpha-D-glucose-1-phosphate thymidylyltransferase (EC 2.7.7.24), encoded by MAHDIM_01585.
- dTDPglucose → H2O + dTDP-4-oxo-6-deoxy-D-glucose in the cytosol. dTDPglucose 4,6-hydro-lyase (EC 4.2.1.46), encoded by MAHDIM_01605.

dTDP-D-beta-fucofuranose biosynthesis
- Glucose-1-phosphate + TTP ⇌ PPi + dTDPglucose in the cytosol. dTTP:alpha-D-glucose-1-phosphate thymidylyltransferase (EC 2.7.7.24), encoded by MAHDIM_01585.
- dTDPglucose → H2O + dTDP-4-oxo-6-deoxy-D-glucose in the cytosol. dTDPglucose 4,6-hydro-lyase (EC 4.2.1.46), encoded by MAHDIM_01605.

dTDP-N-acetylthomosamine biosynthesis
- Glucose-1-phosphate + TTP ⇌ PPi + dTDPglucose in the cytosol. dTTP:alpha-D-glucose-1-phosphate thymidylyltransferase (EC 2.7.7.24), encoded by MAHDIM_01585.
- dTDPglucose → H2O + dTDP-4-oxo-6-deoxy-D-glucose in the cytosol. dTDPglucose 4,6-hydro-lyase (EC 4.2.1.46), encoded by MAHDIM_01605.

dTDP-N-acetylviosamine biosynthesis
- Glucose-1-phosphate + TTP ⇌ PPi + dTDPglucose in the cytosol. dTTP:alpha-D-glucose-1-phosphate thymidylyltransferase (EC 2.7.7.24), encoded by MAHDIM_01585.
- dTDPglucose → H2O + dTDP-4-oxo-6-deoxy-D-glucose in the cytosol. dTDPglucose 4,6-hydro-lyase (EC 4.2.1.46), encoded by MAHDIM_01605.

dTDP-3-acetamido-3,6-dideoxy-alpha-D-glucose biosynthesis
- Glucose-1-phosphate + TTP ⇌ PPi + dTDPglucose in the cytosol. dTTP:alpha-D-glucose-1-phosphate thymidylyltransferase (EC 2.7.7.24), encoded by MAHDIM_01585.
- dTDPglucose → H2O + dTDP-4-oxo-6-deoxy-D-glucose in the cytosol. dTDPglucose 4,6-hydro-lyase (EC 4.2.1.46), encoded by MAHDIM_01605.

dTDP-6-deoxy-alpha-D-allose biosynthesis
- Glucose-1-phosphate + TTP ⇌ PPi + dTDPglucose in the cytosol. dTTP:alpha-D-glucose-1-phosphate thymidylyltransferase (EC 2.7.7.24), encoded by MAHDIM_01585.
- dTDPglucose → H2O + dTDP-4-oxo-6-deoxy-D-glucose in the cytosol. dTDPglucose 4,6-hydro-lyase (EC 4.2.1.46), encoded by MAHDIM_01605.

dTDP-alpha-D-mycaminose biosynthesis
- Glucose-1-phosphate + TTP ⇌ PPi + dTDPglucose in the cytosol. dTTP:alpha-D-glucose-1-phosphate thymidylyltransferase (EC 2.7.7.24), encoded by MAHDIM_01585.
- dTDPglucose → H2O + dTDP-4-oxo-6-deoxy-D-glucose in the cytosol. dTDPglucose 4,6-hydro-lyase (EC 4.2.1.46), encoded by MAHDIM_01605.

dTDP-beta-L-4-epi-vancosamine biosynthesis
- Glucose-1-phosphate + TTP ⇌ PPi + dTDPglucose in the cytosol. dTTP:alpha-D-glucose-1-phosphate thymidylyltransferase (EC 2.7.7.24), encoded by MAHDIM_01585.
- dTDPglucose → H2O + dTDP-4-oxo-6-deoxy-D-glucose in the cytosol. dTDPglucose 4,6-hydro-lyase (EC 4.2.1.46), encoded by MAHDIM_01605.

dTDP-beta-L-digitoxose biosynthesis
- Glucose-1-phosphate + TTP ⇌ PPi + dTDPglucose in the cytosol. dTTP:alpha-D-glucose-1-phosphate thymidylyltransferase (EC 2.7.7.24), encoded by MAHDIM_01585.
- dTDPglucose → H2O + dTDP-4-oxo-6-deoxy-D-glucose in the cytosol. dTDPglucose 4,6-hydro-lyase (EC 4.2.1.46), encoded by MAHDIM_01605.

dTDP-D-ravidosamine and dTDP-4-acetyl-D-ravidosamine biosynthesis
- Glucose-1-phosphate + TTP ⇌ PPi + dTDPglucose in the cytosol. dTTP:alpha-D-glucose-1-phosphate thymidylyltransferase (EC 2.7.7.24), encoded by MAHDIM_01585.
- dTDPglucose → H2O + dTDP-4-oxo-6-deoxy-D-glucose in the cytosol. dTDPglucose 4,6-hydro-lyase (EC 4.2.1.46), encoded by MAHDIM_01605.

dTDP-L-daunosamine biosynthesis
- Glucose-1-phosphate + TTP ⇌ PPi + dTDPglucose in the cytosol. dTTP:alpha-D-glucose-1-phosphate thymidylyltransferase (EC 2.7.7.24), encoded by MAHDIM_01585.
- dTDPglucose → H2O + dTDP-4-oxo-6-deoxy-D-glucose in the cytosol. dTDPglucose 4,6-hydro-lyase (EC 4.2.1.46), encoded by MAHDIM_01605.

dTDP-sibirosamine biosynthesis
- Glucose-1-phosphate + TTP ⇌ PPi + dTDPglucose in the cytosol. dTTP:alpha-D-glucose-1-phosphate thymidylyltransferase (EC 2.7.7.24), encoded by MAHDIM_01585.
- dTDPglucose → H2O + dTDP-4-oxo-6-deoxy-D-glucose in the cytosol. dTDPglucose 4,6-hydro-lyase (EC 4.2.1.46), encoded by MAHDIM_01605.

(S,S)-butanediol degradation
- NAD + (S,S)-2,3-Butanediol ⇌ H+ + NADH + ACTN in the cytosol. (S,S)-Butane-2,3-diol:NAD+ oxidoreductase (EC 1.1.1.76), encoded by MAHDIM_05655.

(S,S)-butanediol biosynthesis
- NAD + (S,S)-2,3-Butanediol ⇌ H+ + NADH + ACTN in the cytosol. (S,S)-Butane-2,3-diol:NAD+ oxidoreductase (EC 1.1.1.76), encoded by MAHDIM_05655.

glycerol degradation III
- H+ + NADH + Propanal ⇌ NAD + Optal in the cytosol. Propane-1,3-diol:NAD+ 1-oxidoreductase (EC 1.1.1.1), encoded by MAHDIM_12250.
- NAD + 1,3-Propanediol ⇌ H+ + NADH + 3-Hydroxypropanal in the cytosol. propane-1,3-diol:NAD+ 1-oxidoreductase (EC 1.1.1.202), encoded by MAHDIM_12250.

heme degradation I
- NAD + Bilirubin ⇌ H+ + NADH + Biliverdin in the cytosol. Bilirubin:NAD+ oxidoreductase (EC 1.3.1.24), encoded by MAHDIM_06355.
- NADP + Bilirubin ⇌ H+ + NADPH + Biliverdin in the cytosol. Bilirubin:NADP+ oxidoreductase (EC 1.3.1.24), encoded by MAHDIM_06355.

D-xylose degradation III
- D-Xylonate → H2O + 2-Dehydro-3-deoxy-D-xylonate in the cytosol. D-Xylonate hydro-lyase (EC 4.2.1.82), encoded by MAHDIM_06890.

D-xylose degradation IV
- D-Xylonate → H2O + 2-Dehydro-3-deoxy-D-xylonate in the cytosol. D-Xylonate hydro-lyase (EC 4.2.1.82), encoded by MAHDIM_06890.

D-xylose degradation V
- D-Xylonate → H2O + 2-Dehydro-3-deoxy-D-xylonate in the cytosol. D-Xylonate hydro-lyase (EC 4.2.1.82), encoded by MAHDIM_06890.

D-xylose degradation VI
- D-Xylonate → H2O + 2-Dehydro-3-deoxy-D-xylonate in the cytosol. D-Xylonate hydro-lyase (EC 4.2.1.82), encoded by MAHDIM_06890.

sphingosine and sphingosine-1-phosphate metabolism
- H+ + NADPH + 2-trans-Hexadecenal → NADP + Hexadecanal in the cytosol. hexadecanal:NADP+ delta2-oxidoreductase (EC 1.3.1.27), encoded by MAHDIM_05865 or MAHDIM_12160.

phosphopantothenate biosynthesis III (archaebacteria)
- NADP + Pantoate ⇌ H+ + NADPH + 2-Dehydropantoate in the cytosol. (R)-Pantoate:NADP+ 2-oxidoreductase (EC 1.1.1.169), encoded by MAHDIM_07535.

L-arabinose degradation III
- L-Arabinonate → H2O + 2-Dehydro-3-deoxy-L-pentonate in the cytosol. L-Arabinonate hydro-lyase (EC 4.2.1.25), encoded by MAHDIM_06890.

L-arabinose degradation IV
- L-Arabinonate → H2O + 2-Dehydro-3-deoxy-L-pentonate in the cytosol. L-Arabinonate hydro-lyase (EC 4.2.1.25), encoded by MAHDIM_06890.

L-arabinose degradation V
- L-Arabinonate → H2O + 2-Dehydro-3-deoxy-L-pentonate in the cytosol. L-Arabinonate hydro-lyase (EC 4.2.1.25), encoded by MAHDIM_06890.

menthol biosynthesis
- NADP + (+)-Neomenthol ⇌ H+ + NADPH + l-Menthone in the cytosol. (+)-neomenthol:NADP+ oxidoreductase (EC 1.1.1.208), encoded by MAHDIM_01020.

L-tryptophan degradation X (mammalian, via tryptamine)
- NADP + Tryptophol ⇌ H+ + NADPH + Indoleacetaldehyde in the cytosol. indole-3-ethanol:NADP+ oxidoreductase (EC 1.1.1.2), encoded by MAHDIM_12250.

phenylmercury acetate degradation
- H+ + NADPH + Hg2+ → NADP + Hg in the cytosol. Hg:NADP+ oxidoreductase (EC 1.16.1.1), encoded by MAHDIM_00650 or MAHDIM_04955 or MAHDIM_11785.

L-ascorbate biosynthesis III
- H+ + FAD + Sorbitol → L-Sorbose + FADH2 in the cytosol. D-Sorbitol:(acceptor) 1-oxidoreductase (EC 1.1.99.21), encoded by MAHDIM_05655.

2-keto-L-gulonate biosynthesis
- H+ + FAD + Sorbitol → L-Sorbose + FADH2 in the cytosol. D-Sorbitol:(acceptor) 1-oxidoreductase (EC 1.1.99.21), encoded by MAHDIM_05655.

D-altritol and galactitol degradation
- NAD + Dulcose ⇌ H+ + NADH + D-Tagatose in the cytosol. Galactitol:NAD+ 2-oxidoreductase (EC 1.1.1.16), encoded by MAHDIM_05655.

(R,R)-butanediol degradation
- NAD + BDOH ⇌ H+ + NADH + ACTN in the cytosol. (R,R)-Butane-2,3-diol:NAD+ oxidoreductase (EC 1.1.1.4, 1.1.1.74), encoded by MAHDIM_05650.

(R,R)-butanediol biosynthesis
- NAD + BDOH ⇌ H+ + NADH + ACTN in the cytosol. (R,R)-Butane-2,3-diol:NAD+ oxidoreductase (EC 1.1.1.4, 1.1.1.74), encoded by MAHDIM_05650.

5-hydroxymethylfurfural degradation
- ATP + CoA + 2-Furoate → PPi + AMP + 2-Furoyl-CoA in the cytosol. 2-Furoate:CoA ligase (AMP-forming) (EC 6.2.1.31), encoded by MAHDIM_04390.

furfural degradation
- ATP + CoA + 2-Furoate → PPi + AMP + 2-Furoyl-CoA in the cytosol. 2-Furoate:CoA ligase (AMP-forming) (EC 6.2.1.31), encoded by MAHDIM_04390.

coenzyme A biosynthesis III (archaea)
- H+ + (R)-4'-Phosphopantothenoyl-L-cysteine → CO2 + Phosphopantetheine in the cytosol. N-[(R)-4'-Phosphopantothenoyl]-L-cysteine carboxy-lyase (EC 4.1.1.36), encoded by MAHDIM_03215.
- ATP + Phosphopantetheine ⇌ PPi + Dephospho-CoA in the cytosol. ATP:pantetheine-4'-phosphate adenylyltransferase (EC 2.7.7.3), encoded by MAHDIM_12280.

gallate biosynthesis
- 5-Dehydroquinate → H2O + 3-Dehydroshikimate in the cytosol. 3-Dehydroquinate hydro-lyase (EC 4.2.1.10), encoded by MAHDIM_09260.

quinate degradation I
- 5-Dehydroquinate → H2O + 3-Dehydroshikimate in the cytosol. 3-Dehydroquinate hydro-lyase (EC 4.2.1.10), encoded by MAHDIM_09260.

beta-pyrazole-1-ylalanine biosynthesis
- O-Acetyl-L-serine + Pyrazole → H+ + Acetate + beta-Pyrazol-1-ylalanine in the cytosol. O3-acetyl-L-serine:pyrazole 1-(2-amino-2-carboxyethyl)transferase (EC 2.5.1.51), encoded by MAHDIM_02975 or MAHDIM_04660.

L-arginine degradation IX (arginine:pyruvate transaminase pathway)
- Pyruvate + L-Arginine ⇌ L-Alanine + 2-Oxo-5-guanidinopentanoate in the cytosol. L-arginine:pyruvate aminotransferase (EC 2.6.1.84), encoded by MAHDIM_00625 or MAHDIM_10410.
- H+ + 2-Oxo-5-guanidinopentanoate → CO2 + 4-Guanidinobutanal in the cytosol. 2-oxo-5-Guanidinopentanoate carboxy-lyase (EC 4.1.1.75), encoded by MAHDIM_06735 or MAHDIM_06895 or MAHDIM_11745.

L-arginine degradation VIII (arginine oxidase pathway)
- H+ + 2-Oxo-5-guanidinopentanoate → CO2 + 4-Guanidinobutanal in the cytosol. 2-oxo-5-Guanidinopentanoate carboxy-lyase (EC 4.1.1.75), encoded by MAHDIM_06735 or MAHDIM_06895 or MAHDIM_11745.

L-arginine degradation XII
- H+ + 2-Oxo-5-guanidinopentanoate → CO2 + 4-Guanidinobutanal in the cytosol. 2-oxo-5-Guanidinopentanoate carboxy-lyase (EC 4.1.1.75), encoded by MAHDIM_06735 or MAHDIM_06895 or MAHDIM_11745.

D-arabinose degradation I
- ATP + L-Fuculose → H+ + ADP + L-Fuculose1-phosphate in the cytosol. ATP:L-fuculose 1-phosphotransferase (EC 2.7.1.51), encoded by MAHDIM_08165.

fucose degradation
- ATP + L-Fuculose → H+ + ADP + L-Fuculose1-phosphate in the cytosol. ATP:L-fuculose 1-phosphotransferase (EC 2.7.1.51), encoded by MAHDIM_08165.

protocatechuate degradation II (ortho-cleavage pathway)
- 4-Carboxymuconolactone ⇌ H+ + 3-Carboxy-cis,cis-muconate in the cytosol. 2-Carboxy-2,5-dihydro-5-oxofuran-2-acetate lyase (decyclizing) (EC 5.5.1.2), encoded by MAHDIM_09255.

phytate degradation I
- H2O + Phytate → Phosphate + H+ + Inositol 1,2,3,5,6-pentakisphosphate in the cytosol. myo-inositol-hexakisphosphate 4-phosphohydrolase (EC 3.1.3.62, 3.1.3.26), encoded by MAHDIM_02365 or MAHDIM_02370 or MAHDIM_02970.
- H2O + Phytate → Phosphate + 6 H+ + (1R,2R,3S,4R,5S,6S)-6-hydroxycyclohexane-1,2,3,4,5-pentayl pentakis(phosphate) in the cytosol. myo-inositol-hexakisphosphate 4-phosphohydrolase (EC 3.1.3.62, 3.1.3.26), encoded by MAHDIM_02365 or MAHDIM_02370 or MAHDIM_02970.

nylon-6 oligomer degradation
- H2O + 1,8-Diazacyclotetradecane-2,9-dione ⇌ N-(6-Aminohexanoyl)-6-aminohexanoate in the cytosol. 1,8-Diazacyclotetradecane-2,9-dione lactamhydrolase (EC 3.5.2.12), encoded by MAHDIM_01435.

hydroxymethylpyrimidine salvage
- ATP + Toxopyrimidine → H+ + ADP + 4-Amino-5-phosphomethyl-2-methylpyrimidine in the cytosol. ATP:4-amino-5-hydroxymethyl-2-methylpyrimidine 5-phosphotransferase (EC 2.7.1.49), encoded by MAHDIM_07210.
- H+ + ATP + 4-Amino-5-phosphomethyl-2-methylpyrimidine ⇌ ADP + 4-Amino-2-methyl-5-diphosphomethylpyrimidine in the cytosol. ATP:4-amino-2-methyl-5-phosphomethylpyrimidine phosphotransferase (EC 2.7.4.7), encoded by MAHDIM_07210.

6-hydroxymethyl-dihydropterin diphosphate biosynthesis II (Methanocaldococcus)
- ATP + 6-hydroxymethyl dihydropterin → H+ + AMP + 2-Amino-4-hydroxy-6-hydroxymethyl-7-8-dihydropteridinediphosphate in the cytosol. ATP:2-amino-4-hydroxy-6-hydroxymethyl-7,8-dihydropteridine 6'-pyrophosphotransferase (EC 2.7.6.3), encoded by MAHDIM_06575.
- ATP + 2-amino-6-[1-hydroxyethyl]-7-methyl-7,8-dihydropterin → 2 H+ + AMP + [1-(2-amino-7-methyl-4-oxo-7,8-dihydro-3H-pteridin-6-yl)]ethyl diphosphate in the cytosol. 2-amino-4-hydroxy-6-hydroxymethyldihydropteridine diphosphokinase (EC 2.7.6.3), encoded by MAHDIM_06575.

6-hydroxymethyl-dihydropterin diphosphate biosynthesis V (Pyrococcus)
- ATP + 6-hydroxymethyl dihydropterin → H+ + AMP + 2-Amino-4-hydroxy-6-hydroxymethyl-7-8-dihydropteridinediphosphate in the cytosol. ATP:2-amino-4-hydroxy-6-hydroxymethyl-7,8-dihydropteridine 6'-pyrophosphotransferase (EC 2.7.6.3), encoded by MAHDIM_06575.
- ATP + 2-amino-6-[1-hydroxyethyl]-7-methyl-7,8-dihydropterin → 2 H+ + AMP + [1-(2-amino-7-methyl-4-oxo-7,8-dihydro-3H-pteridin-6-yl)]ethyl diphosphate in the cytosol. 2-amino-4-hydroxy-6-hydroxymethyldihydropteridine diphosphokinase (EC 2.7.6.3), encoded by MAHDIM_06575.

morphine biosynthesis
- NAD + Morphine ⇌ H+ + NADH + Morphinone in the cytosol. morphine:NAD+ 6-oxidoreductase (EC 1.1.1.218), encoded by MAHDIM_01965 or MAHDIM_02315 or MAHDIM_07010 or MAHDIM_10890.
- NADP + Morphine ⇌ H+ + NADPH + Morphinone in the cytosol. morphine:NAD(P)+ 6-oxidoreductase (EC 1.1.1.218), encoded by MAHDIM_01965 or MAHDIM_02315 or MAHDIM_07010 or MAHDIM_10890.

2,5-xylenol and 3,5-xylenol degradation
- D-Citramalate ⇌ H2O + Citraconate in the cytosol. (R)-2-Methylmalate hydro-lyase (EC 4.2.1.35), encoded by MAHDIM_06875 and (MAHDIM_06880 or MAHDIM_06885).

L-rhamnose degradation II
- NAD + L-Rhamnofuranose ⇌ H+ + NADH + L-Rhamno-1,4-lactone in the cytosol. L-Rhamnofuranose:NAD+ 1-oxidoreductase (EC 1.1.1.173), encoded by MAHDIM_04620.
- NAD + L-Fucose ⇌ H+ + NADH + L-Fucono-1,5-lactone in the cytosol. L-fucose:NAD+ 1-oxidoreductase (EC 1.1.1.173), encoded by MAHDIM_04620.

L-rhamnose degradation III
- NAD + L-Rhamnofuranose ⇌ H+ + NADH + L-Rhamno-1,4-lactone in the cytosol. L-Rhamnofuranose:NAD+ 1-oxidoreductase (EC 1.1.1.173), encoded by MAHDIM_04620.
- NAD + L-Fucose ⇌ H+ + NADH + L-Fucono-1,5-lactone in the cytosol. L-fucose:NAD+ 1-oxidoreductase (EC 1.1.1.173), encoded by MAHDIM_04620.

mimosine biosynthesis
- O-Acetyl-L-serine + 3,4-Dihydroxypyridine ⇌ 2 H+ + Acetate + 3-(3,4-Dihydroxypyridin-1-yl)-L-alanine in the cytosol. O3-Acetyl-L-serine acetate-lyase (adding 3,4-dihydroxypyridin-1-yl) (EC 2.5.1.52), encoded by MAHDIM_02975 or MAHDIM_04660.

L-cysteine biosynthesis IX (Trichomonas vaginalis)
- 2-Oxoglutarate + phosphoserine ⇌ L-Glutamate + 3-Phosphonooxypyruvate in the cytosol. 3-Phosphoserine:2-oxoglutarate aminotransferase (EC 2.6.1.52), encoded by MAHDIM_03515.
- 2-Oxoglutarate + 4-(Phosphonooxy)-threonine ⇌ L-Glutamate + 2-Oxo-3-hydroxy-4-phosphobutanoate in the cytosol. O-Phospho-4-hydroxy-L-threonine:2-oxoglutarate aminotransferase (EC 2.6.1.52), encoded by MAHDIM_03515.

L-arginine degradation II (AST pathway)
- 2-Oxoglutarate + N2-Succinyl-L-ornithine ⇌ L-Glutamate + N-Succinyl-L-glutamate 5-semialdehyde in the cytosol. N2-succinyl-L-ornithine:2-oxoglutarate 5-aminotransferase (EC 2.6.1.81), encoded by MAHDIM_04745.

phytosterol biosynthesis (plants)
- S-Adenosyl-L-methionine + Zymosterol → H+ + S-Adenosyl-homocysteine + Fecosterol in the cytosol. S-Adenosyl-L-methionine:zymosterol C-methyltransferase (EC 2.1.1.41), encoded by MAHDIM_11035.
- S-Adenosyl-L-methionine + Cycloartenol → H+ + S-Adenosyl-homocysteine + 24-Methylenecycloartanol in the cytosol. rxn07312 (EC 2.1.1.41), encoded by MAHDIM_11035.

24-epi-campesterol, fucosterol, and clionasterol biosynthesis (diatoms)
- S-Adenosyl-L-methionine + Zymosterol → H+ + S-Adenosyl-homocysteine + Fecosterol in the cytosol. S-Adenosyl-L-methionine:zymosterol C-methyltransferase (EC 2.1.1.41), encoded by MAHDIM_11035.
- S-Adenosyl-L-methionine + Cycloartenol → H+ + S-Adenosyl-homocysteine + 24-Methylenecycloartanol in the cytosol. rxn07312 (EC 2.1.1.41), encoded by MAHDIM_11035.

ergosterol biosynthesis I
- S-Adenosyl-L-methionine + Zymosterol → H+ + S-Adenosyl-homocysteine + Fecosterol in the cytosol. S-Adenosyl-L-methionine:zymosterol C-methyltransferase (EC 2.1.1.41), encoded by MAHDIM_11035.
- S-Adenosyl-L-methionine + Cycloartenol → H+ + S-Adenosyl-homocysteine + 24-Methylenecycloartanol in the cytosol. rxn07312 (EC 2.1.1.41), encoded by MAHDIM_11035.

4-amino-2-methyl-5-diphosphomethylpyrimidine biosynthesis
- H+ + ATP + 4-Amino-5-phosphomethyl-2-methylpyrimidine ⇌ ADP + 4-Amino-2-methyl-5-diphosphomethylpyrimidine in the cytosol. ATP:4-amino-2-methyl-5-phosphomethylpyrimidine phosphotransferase (EC 2.7.4.7), encoded by MAHDIM_07210.

leukotriene biosynthesis
- H2O + LTD4 ⇌ Glycine + LTE4 in the cytosol. rxn03427 (EC 3.4.13.19), encoded by MAHDIM_01880 or MAHDIM_08445.

gliotoxin biosynthesis
- H2O + LTD4 ⇌ Glycine + LTE4 in the cytosol. rxn03427 (EC 3.4.13.19), encoded by MAHDIM_01880 or MAHDIM_08445.

peptido-conjugates in tissue regeneration biosynthesis
- H2O + LTD4 ⇌ Glycine + LTE4 in the cytosol. rxn03427 (EC 3.4.13.19), encoded by MAHDIM_01880 or MAHDIM_08445.

arachidonate metabolites biosynthesis
- H2O + LTD4 ⇌ Glycine + LTE4 in the cytosol. rxn03427 (EC 3.4.13.19), encoded by MAHDIM_01880 or MAHDIM_08445.

adenosylcobinamide-GDP biosynthesis from cobyrinate a,c-diamide
- 4 H2O + 4 ATP + 4 L-Glutamine + Adenosyl cobyrinate diamide → 4 Phosphate + 4 H+ + 4 ADP + 4 L-Glutamate + Adenosylcobyric acid in the cytosol. adenosylcobyric acid synthase (glutamine-hydrolysing) (EC 6.3.5.10), encoded by MAHDIM_06335.

4-toluenesulfonate degradation I
- H2O + NAD + 4-Sulfobenzaldehyde ⇌ 2 H+ + NADH + 4-Sulfobenzoate in the cytosol. 4-formylbenzenesulfonate:NAD+ oxidoreductase (EC 1.2.1.62), encoded by MAHDIM_05655.

cyclohexanol degradation
- NAD + 6-Hydroxyhexanoate ⇌ H+ + NADH + 6-Oxohexanoate in the cytosol. 6-Hydroxyhexanoate:NAD oxidoreductase (EC 1.1.1.258), encoded by MAHDIM_10250.

formaldehyde oxidation III (mycothiol-dependent)
- NAD + Formaldehyde + Mycothiol ⇌ H+ + NADH + S-Formylmycothiol in the cytosol. formaldehyde:NAD+ oxidoreductase (mycothiol-formylating) (EC 1.1.1.306, 1.2.1.66), no gene assigned.
- NAD + (1S,2R,3R,4S,5S,6R)-2,3,4,5,6-pentahydroxycyclohexyl 2-{[N-acetyl-S-(hydroxymethyl)-L-cysteinyl]amino}-2-deoxy-alpha-D-glucopyranoside ⇌ H+ + NADH + S-Formylmycothiol in the cytosol. S-(hydroxymethyl)mycothiol:NAD+ oxidoreductase (EC 1.1.1.306, 1.2.1.66), no gene assigned.

formaldehyde oxidation V (bacillithiol-dependent)
- NAD + Formaldehyde + Mycothiol ⇌ H+ + NADH + S-Formylmycothiol in the cytosol. formaldehyde:NAD+ oxidoreductase (mycothiol-formylating) (EC 1.1.1.306, 1.2.1.66), no gene assigned.
- NAD + (1S,2R,3R,4S,5S,6R)-2,3,4,5,6-pentahydroxycyclohexyl 2-{[N-acetyl-S-(hydroxymethyl)-L-cysteinyl]amino}-2-deoxy-alpha-D-glucopyranoside ⇌ H+ + NADH + S-Formylmycothiol in the cytosol. S-(hydroxymethyl)mycothiol:NAD+ oxidoreductase (EC 1.1.1.306, 1.2.1.66), no gene assigned.

clavulanate biosynthesis
- L-Arginine + Glyceraldehyde3-phosphate → Phosphate + H+ + L-N2-(2-Carboxyethyl)arginine in the cytosol. rxn03762 (EC 2.5.1.66), encoded by MAHDIM_06735 or MAHDIM_06895.